A KEGG organism pathway
Organism: Listeria ivanovii WSLC3009 (Prokaryotes > Bacteria > Bacilli > Listeria)
Derived from the reference map by orthology, which does not show that the pathway is active here.
Only part of this genome's gene assignments is listed here.

## Reactions
D-Glucose 1-phosphate => UDP-glucose. UTP + D-Glucose 1-phosphate <=> Diphosphate + UDP-glucose (R00289, EC 2.7.7.9). Catalysed by UTP--glucose-1-phosphate uridylyltransferase: AX25_05540.
D-Glucose 1-phosphate <=> D-Glucose 6-phosphate (R08639, EC 5.4.2.2). Catalysed by phosphoglucomutase: AX25_12760.
D-Glucose => D-Glucose 6-phosphate. ATP + D-Glucose <=> ADP + D-Glucose 6-phosphate (R00299, EC 2.7.1.2). Catalysed by glucokinase: AX25_02540, AX25_06930.
beta-D-Glucose 1-phosphate <=> D-Glucose 6-phosphate (R11310, EC 5.4.2.6). Catalysed by beta-phosphoglucomutase: AX25_00165.
D-Glucose 6-phosphate <=> D-Fructose 6-phosphate (R00771, EC 5.3.1.9). Catalysed by glucose-6-phosphate isomerase: pgi (AX25_12230).
alpha,alpha'-Trehalose 6-phosphate => D-Glucose + D-Glucose 6-phosphate. H2O + alpha,alpha'-Trehalose 6-phosphate <=> D-Glucose + D-Glucose 6-phosphate (R00837, EC 3.2.1.122, 3.2.1.93). Catalysed by trehalose-6-phosphate hydrolase: AX25_04375, AX25_06515; maltose-6'-phosphate glucosidase: AX25_00655, AX25_05720.
alpha,alpha-Trehalose => alpha,alpha'-Trehalose 6-phosphate. alpha,alpha-Trehalose + Protein N(pi)-phospho-L-histidine <=> alpha,alpha'-Trehalose 6-phosphate + Protein histidine (R02780, EC 2.7.1.201). Catalysed by sugar PTS system EIIA component: AX25_05215, AX25_05730; trehalose PTS system EIIBC or EIIBCA component: AX25_06520.
Cellobiose => D-Glucose. Cellobiose + H2O <=> 2 D-Glucose (R00306, EC 3.2.1.21). Catalysed by beta-glucosidase: AX25_08375, AX25_09180; beta-glucosidase: AX25_01870.
Cellobiose => 6-Phospho-beta-D-glucosyl-(1,4)-D-glucose. Protein N(pi)-phospho-L-histidine + Cellobiose <=> Protein histidine + 6-Phospho-beta-D-glucosyl-(1,4)-D-glucose (R11172, EC 2.7.1.205). Catalysed by cellobiose PTS system EIIA component: AX25_04685, AX25_08370, AX25_09130, AX25_11965, AX25_13945, AX25_14170, AX25_14530; cellobiose PTS system EIIB component: AX25_01880, AX25_04460, AX25_04675, AX25_05595, AX25_08380, AX25_09135, AX25_12260, AX25_13935, AX25_14195, AX25_14515; cellobiose PTS system EIIC component: AX25_00420, AX25_01875, AX25_04070, AX25_04465, AX25_04600, AX25_04680, AX25_08385, AX25_08700, AX25_13940, AX25_14190, AX25_14240, AX25_14520.
6-Phospho-beta-D-glucosyl-(1,4)-D-glucose => D-Glucose 6-phosphate + D-Glucose. 6-Phospho-beta-D-glucosyl-(1,4)-D-glucose + H2O <=> D-Glucose + D-Glucose 6-phosphate (R00839, EC 3.2.1.86). Catalysed by 6-phospho-beta-glucosidase: AX25_02575, AX25_02645; 6-phospho-beta-glucosidase: AX25_00345, AX25_00740, AX25_01545, AX25_01580, AX25_01700, AX25_02850, AX25_04690, AX25_14175, AX25_14510.
Cellodextrin => Cellobiose + D-Glucose. Cellodextrin + (n-2) H2O <=> (n-2) D-Glucose + Cellobiose (R02887, EC 3.2.1.21). Catalysed by beta-glucosidase: AX25_08375, AX25_09180; beta-glucosidase: AX25_01870.
Starch <=> Dextrin + Maltose (R02112, EC 3.2.1.133). Catalysed by cyclomaltodextrinase / maltogenic alpha-amylase / neopullulanase: AX25_11295.
Maltose => D-Glucose. Maltose + H2O <=> 2 D-Glucose (R00028, EC 3.2.1.20). Catalysed by alpha-glucosidase: AX25_01035.
Maltose => D-Glucose + beta-D-Glucose 1-phosphate. Maltose + Orthophosphate <=> D-Glucose + beta-D-Glucose 1-phosphate (R01555, EC 2.4.1.8). Catalysed by maltose phosphorylase: AX25_11270.
Maltose => Maltose 6'-phosphate. Protein N(pi)-phospho-L-histidine + Maltose <=> Protein histidine + Maltose 6'-phosphate (R04111, EC 2.7.1.208). Catalysed by alpha-glucoside PTS system EIICB component: AX25_05715; sugar PTS system EIIA component: AX25_05215, AX25_05730.
Maltose 6'-phosphate => D-Glucose + D-Glucose 6-phosphate. H2O + Maltose 6'-phosphate <=> D-Glucose + D-Glucose 6-phosphate (R00838, EC 3.2.1.122). Catalysed by maltose-6'-phosphate glucosidase: AX25_00655, AX25_05720.
Dextrin => D-Glucose. Dextrin + H2O <=> D-Glucose + Dextrin (R01791, EC 3.2.1.10). Catalysed by oligo-1,6-glucosidase: AX25_01040, AX25_01520.
Cyclomaltodextrin => Maltodextrin. Cyclomaltodextrin + H2O <=> Maltodextrin (R03122, EC 3.2.1.54). Catalysed by cyclomaltodextrinase / maltogenic alpha-amylase / neopullulanase: AX25_11295.
Maltodextrin => Maltose. Maltodextrin + H2O <=> Maltose (R11262, EC 3.2.1.133). Catalysed by cyclomaltodextrinase / maltogenic alpha-amylase / neopullulanase: AX25_11295.
Sucrose => D-Glucose + D-Fructose. Sucrose + H2O <=> D-Fructose + D-Glucose (R00801, EC 3.2.1.10, 3.2.1.20). Catalysed by oligo-1,6-glucosidase: AX25_01040, AX25_01520; alpha-glucosidase: AX25_01035.
D-Fructose => D-Fructose 6-phosphate. ATP + D-Fructose <=> ADP + D-Fructose 6-phosphate (R00760, EC 2.7.1.4). Catalysed by fructokinase: AX25_04100.
Sucrose <=> D-Fructose + D-Glucose 1-phosphate. Sucrose + Orthophosphate <=> D-Fructose + D-Glucose 1-phosphate (R00803, EC 2.4.1.7). Catalysed by sucrose phosphorylase: AX25_01525.
Isomaltose => D-Glucose. Isomaltose + H2O <=> alpha-D-Glucose + D-Glucose (R01718, EC 3.2.1.10). Catalysed by oligo-1,6-glucosidase: AX25_01040, AX25_01520.
beta-D-Glucoside => D-Glucose. beta-D-Glucoside + H2O <=> D-Glucose + ROH (R03527, EC 3.2.1.21). Catalysed by beta-glucosidase: AX25_08375, AX25_09180; beta-glucosidase: AX25_01870.

The pathway described above: Starch and sucrose metabolism - Listeria ivanovii WSLC3009
KEGG pathway liw00500
Class: Metabolism > Carbohydrate metabolism
